Glycolysis / Gluconeogenesis - Vibrio cholerae O1 MJ-1236
KEGG pathway vcj00010
Organism: Vibrio cholerae O1 MJ-1236 (Prokaryotes > Bacteria > other Gammaproteobacteria > Vibrio)
Projected from a reference pathway through KEGG orthologs, so not all of it need apply to this organism.
Class: Metabolism > Carbohydrate metabolism

## Gluconeogenesis, oxaloacetate => fructose-6P (module M00003, complete in this genome)
Step 1: Oxaloacetate => Phosphoenolpyruvate. ATP + Oxaloacetate <=> ADP + Phosphoenolpyruvate + CO2 (R00341, EC 4.1.1.49). Catalysed by phosphoenolpyruvate carboxykinase (ATP): VCD_001630.
Step 2: Phosphoenolpyruvate <=> 2-Phospho-D-glycerate. 2-Phospho-D-glycerate <=> Phosphoenolpyruvate + H2O (R00658, EC 4.2.1.11). Catalysed by enolase 1/2/3: VCD_001907.
Step 3: 2-Phospho-D-glycerate <=> 3-Phospho-D-glycerate (R01518, EC 5.4.2.12). Catalysed by 2,3-bisphosphoglycerate-independent phosphoglycerate mutase: VCD_001288.
Step 4: 3-Phospho-D-glycerate <=> 3-Phospho-D-glyceroyl phosphate. ATP + 3-Phospho-D-glycerate <=> ADP + 3-Phospho-D-glyceroyl phosphate (R01512, EC 2.7.2.3). Catalysed by phosphoglycerate kinase: VCD_001128.
Step 5: 3-Phospho-D-glyceroyl phosphate <=> D-Glyceraldehyde 3-phosphate. D-Glyceraldehyde 3-phosphate + Orthophosphate + NAD+ <=> 3-Phospho-D-glyceroyl phosphate + NADH + H+ (R01061, EC 1.2.1.12). Catalysed by glyceraldehyde 3-phosphate dehydrogenase (phosphorylating): VCD_000485, VCD_002367.
Step 6: D-Glyceraldehyde 3-phosphate <=> Glycerone phosphate (R01015, EC 5.3.1.1). Catalysed by triosephosphate isomerase (TIM): VCD_001697.
Step 7: Glycerone phosphate + D-Glyceraldehyde 3-phosphate <=> D-Fructose 1,6-bisphosphate. D-Fructose 1,6-bisphosphate <=> Glycerone phosphate + D-Glyceraldehyde 3-phosphate (R01068, EC 4.1.2.13). Catalysed by fructose-bisphosphate aldolase, class II: VCD_001127.
Step 8: D-Fructose 1,6-bisphosphate => D-Fructose 6-phosphate. D-Fructose 1,6-bisphosphate + H2O <=> D-Fructose 6-phosphate + Orthophosphate (R00762, EC 3.1.3.11). Catalysed by fructose-1,6-bisphosphatase II: VCD_001680; fructose-1,6-bisphosphatase I: VCD_001818.

## Pyruvate oxidation, pyruvate => acetyl-CoA (module M00307, complete in this genome)
Step 1: Pyruvate + Thiamin diphosphate => 2-(alpha-Hydroxyethyl)thiamine diphosphate. Pyruvate + Thiamin diphosphate <=> 2-(alpha-Hydroxyethyl)thiamine diphosphate + CO2 (R00014, EC 1.2.4.1). Catalysed by pyruvate dehydrogenase E1 component: VCD_001941.
Step 2: 2-(alpha-Hydroxyethyl)thiamine diphosphate + Enzyme N6-(lipoyl)lysine <=> [Dihydrolipoyllysine-residue acetyltransferase] S-acetyldihydrolipoyllysine + Thiamin diphosphate (R03270, EC 1.2.4.1). Catalysed by pyruvate dehydrogenase E1 component: VCD_001941.
Step 3: [Dihydrolipoyllysine-residue acetyltransferase] S-acetyldihydrolipoyllysine <=> Acetyl-CoA + Enzyme N6-(dihydrolipoyl)lysine. Acetyl-CoA + Enzyme N6-(dihydrolipoyl)lysine <=> CoA + [Dihydrolipoyllysine-residue acetyltransferase] S-acetyldihydrolipoyllysine (R02569, EC 2.3.1.12). Catalysed by pyruvate dehydrogenase E2 component (dihydrolipoyllysine-residue acetyltransferase): VCD_001942.
Alternative to steps 1-3: Pyruvate => Acetyl-CoA. Pyruvate + CoA + NAD+ <=> Acetyl-CoA + CO2 + NADH + H+ (R00209, EC 1.2.1.104). Catalysed by pyruvate dehydrogenase E1 component: VCD_001941; dihydrolipoyl dehydrogenase: VCD_001725, VCD_001943; pyruvate dehydrogenase E2 component (dihydrolipoyllysine-residue acetyltransferase): VCD_001942. Alternatively: 2 Reduced ferredoxin + Acetyl-CoA + CO2 + 2 H+ <=> 2 Oxidized ferredoxin + Pyruvate + CoA (R01196, EC 1.2.7.1). Catalysed by pyruvate-ferredoxin/flavodoxin oxidoreductase: VCD_000798. Alternatively: Pyruvate + CoA + Oxidized flavodoxin <=> Acetyl-CoA + CO2 + Reduced flavodoxin (R10866, EC 1.2.8.1). Catalysed by pyruvate-ferredoxin/flavodoxin oxidoreductase: VCD_000798.
Step 4: Enzyme N6-(dihydrolipoyl)lysine <=> Enzyme N6-(lipoyl)lysine. Enzyme N6-(dihydrolipoyl)lysine + NAD+ <=> Enzyme N6-(lipoyl)lysine + NADH + H+ (R07618, EC 1.8.1.4). Catalysed by dihydrolipoyl dehydrogenase: VCD_001725, VCD_001943.

## Glycolysis (Embden-Meyerhof pathway), glucose => pyruvate (module M00001, partly present)
Step 1: alpha-D-Glucose => alpha-D-Glucose 6-phosphate. Reaction R01786 or R02189 or R09085. No gene is listed for this step.
Step 2: alpha-D-Glucose 6-phosphate <=> D-Fructose 6-phosphate (R13199, EC 5.3.1.9). Catalysed by glucose-6-phosphate isomerase: VCD_001250.
Step 3: D-Fructose 6-phosphate => D-Fructose 1,6-bisphosphate. ATP + D-Fructose 6-phosphate <=> ADP + D-Fructose 1,6-bisphosphate (R00756, EC 2.7.1.11). Catalysed by 6-phosphofructokinase 1: VCD_001679.
Step 4: D-Fructose 1,6-bisphosphate <=> Glycerone phosphate + D-Glyceraldehyde 3-phosphate. Reaction R01068 (VCD_001127), as in step 7 of module M00003.
Step 5: Glycerone phosphate <=> D-Glyceraldehyde 3-phosphate. Reaction R01015 (VCD_001697), as in step 6 of module M00003.
Step 6: D-Glyceraldehyde 3-phosphate <=> 3-Phospho-D-glyceroyl phosphate. Reaction R01061 (VCD_000485, VCD_002367), as in step 5 of module M00003.
Step 7: 3-Phospho-D-glyceroyl phosphate <=> 3-Phospho-D-glycerate. Reaction R01512 (VCD_001128), as in step 4 of module M00003.
Step 8: 3-Phospho-D-glycerate <=> 2-Phospho-D-glycerate. Reaction R01518 (VCD_001288), as in step 3 of module M00003.
Step 9: 2-Phospho-D-glycerate <=> Phosphoenolpyruvate. Reaction R00658 (VCD_001907), as in step 2 of module M00003.
Step 10: Phosphoenolpyruvate => Pyruvate. ATP + Pyruvate <=> ADP + Phosphoenolpyruvate (R00200, EC 2.7.1.40). Catalysed by pyruvate kinase: VCD_000611, VCD_001121, VCD_002359.

## Further reactions
alpha-D-Glucose <=> beta-D-Glucose (R01602, EC 5.1.3.3). Catalysed by aldose 1-epimerase: VCD_002782.
alpha-D-Glucose 6-phosphate <=> beta-D-Glucose 6-phosphate (R02739, EC 5.1.3.15, 5.3.1.9). Catalysed by glucose-6-phosphate 1-epimerase: VCD_002366; glucose-6-phosphate isomerase: VCD_001250.
alpha-D-Glucose 6-phosphate <=> beta-D-Fructose 6-phosphate (R02740, EC 5.3.1.9). Catalysed by glucose-6-phosphate isomerase: VCD_001250.
Pyruvate <=> Phosphoenolpyruvate. ATP + Pyruvate + H2O <=> AMP + Phosphoenolpyruvate + Orthophosphate (R00199, EC 2.7.9.2). Catalysed by pyruvate, water dikinase: VCD_000351.
Acetate => Acetyl-CoA. ATP + Acetate + CoA <=> AMP + Diphosphate + Acetyl-CoA (R00235, EC 6.2.1.1). Catalysed by acetyl-CoA synthetase: VCD_001322.
Acetaldehyde <=> Acetate. Acetaldehyde + NAD+ + H2O <=> Acetate + NADH + H+ (R00710, EC 1.2.1.3). Catalysed by aldehyde dehydrogenase (NAD+): VCD_003508.
Acetaldehyde <=> Acetate. Acetaldehyde + NADP+ + H2O <=> Acetate + NADPH + H+ (R00711, EC 1.2.1.-). Catalysed by aldehyde dehydrogenase: VCD_002555.
Ethanol <=> Acetaldehyde. Ethanol + NAD+ <=> Acetaldehyde + NADH + H+ (R00754, EC 1.1.1.1). Catalysed by acetaldehyde dehydrogenase / alcohol dehydrogenase: VCD_002334.
D-Glucose 1-phosphate <=> alpha-D-Glucose 6-phosphate (R00959, EC 5.4.2.2). Catalysed by phosphoglucomutase: VCD_002272.
D-Glucose => alpha-D-Glucose 6-phosphate. Protein N(pi)-phospho-L-histidine + D-Glucose <=> Protein histidine + alpha-D-Glucose 6-phosphate (R02738, EC 2.7.1.199). Catalysed by sugar PTS system EIIA component: VCD_003373; glucose PTS system EIICB or EIICBA component: VCD_002354.
Salicin => Salicin 6-phosphate. Protein N(pi)-phospho-L-histidine + Salicin <=> Protein histidine + Salicin 6-phosphate (R04394, EC 2.7.1.-). Catalysed by sugar PTS system EIIA component: VCD_003373.
Salicin 6-phosphate => beta-D-Glucose 6-phosphate. Salicin 6-phosphate + H2O <=> Salicyl alcohol + beta-D-Glucose 6-phosphate (R05134, EC 3.2.1.86). Catalysed by 6-phospho-beta-glucosidase: VCD_003066; 6-phospho-beta-glucosidase: VCD_002817.
Arbutin => Arbutin 6-phosphate. Protein N(pi)-phospho-L-histidine + Arbutin <=> Protein histidine + Arbutin 6-phosphate (R05132, EC 2.7.1.-). Catalysed by sugar PTS system EIIA component: VCD_003373.
Arbutin 6-phosphate => beta-D-Glucose 6-phosphate. Arbutin 6-phosphate + H2O <=> Hydroquinone + beta-D-Glucose 6-phosphate (R05133, EC 3.2.1.86). Catalysed by 6-phospho-beta-glucosidase: VCD_003066; 6-phospho-beta-glucosidase: VCD_002817.

## Modules complete in this genome
Glycolysis, core module involving three-carbon compounds (M00002)
Gluconeogenesis, oxaloacetate => fructose-6P (M00003)
Pyruvate oxidation, pyruvate => acetyl-CoA (M00307)
